One subsystem of Model Exported from COBRA Toolbox (emilpaulitz/PCM), a genome-scale metabolic model of an organism or community that the file does not name: 113 reactions and 9 genes.

reaction | equation | compartment | EC | gene rule | PMID
t_CLT | gamma-L-Glutamyl-L-cysteine [chloroplast] → gamma-L-Glutamyl-L-cysteine [cytosol] | several | - | - | -
glycolate transporter | Glycolate [chloroplast] ⇌ Glycolate [cytosol] + photorespiration exchange constraint [chloroplast] | several | - | - | -
glycerate transporter | Glycerate [chloroplast] ⇌ D-glycerate [cytosol] + photorespiration exchange constraint [chloroplast] | several | - | - | -
t_MEX | Maltose [chloroplast] → Maltose [cytosol] | several | - | - | -
t_PPT | Orthophosphate [chloroplast] + Phosphoenolpyruvate [cytosol] ⇌ Orthophosphate [cytosol] + Phosphoenolpyruvate [chloroplast] | several | - | - | -
t_XPT_E4P | Orthophosphate [chloroplast] + D-Erythrose 4-phosphate [cytosol] → Orthophosphate [cytosol] + Erythrose 4-phosphate [chloroplast] | several | - | - | -
t_XPT_R5P | Orthophosphate [chloroplast] + D-Ribulose 5-phosphate [cytosol] → Orthophosphate [cytosol] + Ribulose 5-phosphate [chloroplast] | several | - | - | -
t_XPT_X5P | Orthophosphate [chloroplast] + D-Xylulose 5-phosphate [cytosol] → Orthophosphate [cytosol] + Xylulose 5-phosphate [chloroplast] | several | - | - | -
t_pGlcT | Glucose [chloroplast] → Glucose [cytosol] | several | - | - | -
AC diffusion | Acetate [cytosol] ⇌ Acetate [chloroplast] | several | - | - | -
Brittle1 protein transporter | Adenosine 5-monophosphate [chloroplast] → Adenosine 5-monophosphate [cytosol] | several | - | - | -
NAD transporter | Adenosine 5-monophosphate [chloroplast] + Nicotinamide adenine dinucleotide [cytosol] ⇌ Nicotinamide adenine dinucleotide [chloroplast] + Adenosine 5-monophosphate [cytosol] | several | - | - | -
Brittle1 protein transporter | Adenosine 5-diphosphate [chloroplast] → Adenosine 5-diphosphate [cytosol] | several | - | - | -
t_NTT | Adenosine 5-triphosphate [cytosol] + Adenosine 5-diphosphate [chloroplast] ⇌ Adenosine 5-triphosphate [chloroplast] + Adenosine 5-diphosphate [cytosol] | several | - | - | -
Brittle1 protein transporter | Adenosine 5-triphosphate [chloroplast] → Adenosine 5-triphosphate [cytosol] | several | - | - | -
Import Pi | 3 Adenosine 5-triphosphate [cytosol] + 3 H2O, water [cytosol] → 3 Adenosine 5-diphosphate [cytosol] + Orthophosphate [chloroplast] + 2 Orthophosphate [cytosol] + 3 H+, proton [chloroplast] | several | - | - | -
NAD transporter | Adenosine 5-diphosphate [chloroplast] + Nicotinamide adenine dinucleotide [cytosol] ⇌ Nicotinamide adenine dinucleotide [chloroplast] + Adenosine 5-diphosphate [cytosol] | several | - | - | -
transport, PC | H+, proton [cytosol] ⇌ H+, proton [chloroplast] | several | - | - | -
Tr_Pyr_H_hc | H+, proton [cytosol] + Pyruvate [cytosol] ⇌ Pyruvate [chloroplast] + H+, proton [chloroplast] | several | - | - | -
Tr_Pyr_Mal_hc | Pyruvate [chloroplast] + Malate [cytosol] ⇌ Malate [chloroplast] + Pyruvate [cytosol] | several | - | - | -
t_DiT1 | alpha-Ketoglutarate, 2-Oxoglutarate [cytosol] + Malate [chloroplast] → alpha-Ketoglutarate, 2-Oxoglutarate [chloroplast] + Malate [cytosol] | several | - | - | -
t_DiT2 | Glutamate [chloroplast] + Malate [cytosol] → Glutamate [cytosol] + Malate [chloroplast] | several | - | - | -
Glu importer | Glutamate [cytosol] → Glutamate [chloroplast] | several | - | - | -
t_DiT1b | Oxaloacetate [cytosol] + Malate [chloroplast] → Oxaloacetate [chloroplast] + Malate [cytosol] | several | - | - | -
Nucleotide transporter | Adenosine 5-triphosphate [cytosol] + Adenosine 5-diphosphate [chloroplast] + Orthophosphate [chloroplast] → Adenosine 5-triphosphate [chloroplast] + Adenosine 5-diphosphate [cytosol] + Orthophosphate [cytosol] | several | - | - | -
transport, CAs | N-Carbamoyl-L-aspartate [chloroplast] ⇌ N-Carbamoyl-L-aspartate [cytosol] + Pyrimidine (precursor) ex-/import pseudo metabolite [chloroplast] | several | - | - | -
transport, Uracil | H+, proton [cytosol] + Uracil [cytosol] + Pyrimidine (precursor) ex-/import pseudo metabolite [chloroplast] → H+, proton [chloroplast] + Uracil [chloroplast] | several | - | ATIshikawa_5G12420 | -
transport, CMP | Cytidine 5-monophosphate [chloroplast] ⇌ Cytidine 5-monophosphate [cytosol] | several | - | - | -
CO2 diffusion | CO2, carbon dioxide [cytosol] ⇌ CO2, carbon dioxide [chloroplast] | several | - | - | -
transport, Coenzyme-A | Coenzyme A [cytosol] ⇌ Coenzyme A [chloroplast] | several | - | - | -
transport, CTP | Cytidine triphosphate [cytosol] ⇌ Cytidine triphosphate [chloroplast] | several | - | - | -
Fum exporter | Fumarate [chloroplast] → Fumarate [cytosol] | several | - | - | -
transport, GDP | Guanosine diphosphate [cytosol] ⇌ Guanosine diphosphate [chloroplast] | several | - | - | -
G6P exporter | Orthophosphate [chloroplast] + beta-D-glucose 6-phosphate [cytosol] → Orthophosphate [cytosol] + beta-D-glucose 6-phosphate [chloroplast] | several | - | - | -
transport, GTP | Guanosine triphosphate [cytosol] ⇌ Guanosine triphosphate [chloroplast] | several | - | - | -
H2O diffusion | H2O, water [cytosol] ⇌ H2O, water [chloroplast] | several | - | - | -
H2S diffusion | Hydrosulfide [cytosol] ⇌ Hydrosulfide [chloroplast] | several | - | - | -
H-Cys exporter | Homocysteine [chloroplast] → Homocysteine [cytosol] | several | - | - | -
transport, MOB | 3-Methyl-2-oxobutanoate [chloroplast] ⇌ 3-Methyl-2-oxobutanoate [cytosol] | several | - | - | -
transport, NAR | Nicotinic acid ribonucleotide [chloroplast] ⇌ Nicotinic acid ribonucleotide [cytosol] | several | - | - | -
NAD transporter | Nicotinamide adenine dinucleotide [cytosol] ⇌ Nicotinamide adenine dinucleotide [chloroplast] | several | - | - | -
NO2 transporter | Nitrite [cytosol] → Nitrite [chloroplast] | several | - | - | -
O2 diffusion | O2, oxygen [cytosol] ⇌ O2, oxygen [chloroplast] | several | - | - | -
Phe exporter | Phenylalanine [chloroplast] → Phenylalanine [cytosol] | several | - | - | -
Polyol transporter 5 | D-Ribose [cytosol] → D-Ribose [chloroplast] | several | - | - | -
PRPP exporter | 5-Phosphoribosyl 1-pyrophosphate [chloroplast] → 5-Phosphoribosyl 1-pyrophosphate [cytosol] | several | - | - | -
Ser exporter | Serine [chloroplast] → Serine [cytosol] | several | - | - | -
SO4 diffusion | Sulfate [cytosol] ⇌ Sulfate [chloroplast] | several | - | - | -
TP/Pi translocator | Orthophosphate [cytosol] + Glyceraldehyde 3-phosphate [chloroplast] ⇌ Orthophosphate [chloroplast] + Glyceraldehyde 3-phosphate [cytosol] | several | - | - | -
TP/Pi translocator | Orthophosphate [cytosol] + glycerone phosphate [chloroplast] ⇌ Orthophosphate [chloroplast] + Dihydroxyacetone phosphate [cytosol] | several | - | - | -
transport, dAD | (R)-N6-dihydrolipoyl-L-lysyl-(protein) [cytosol] ⇌ (R)-N6-dihydrolipoyl-L-lysyl-(protein) [chloroplast] | several | - | - | -
transport, SA | Shikimate [chloroplast] ⇌ Shikimate [cytosol] | several | - | - | -
Lys exporter | Lysine [chloroplast] → Lysine [cytosol] | several | - | - | -
ABC Acyl Transporter D family member 2, chloroplastic | [FA0705] CoA 16:0 [Palmitoyl-CoA] [outerChloroplastEnvelopeMembrane] → [FA0705] CoA 16:0 [Palmitoyl-CoA] [cytosol] | several | 7.-.-.- | ATIshikawa_1G49840 | -
ABC Acyl Transporter D family member 2, chloroplastic | [FA0705] CoA 18:0 [Stearoyl-CoA] [outerChloroplastEnvelopeMembrane] → [FA0705] CoA 18:0 [Stearoyl-CoA] [cytosol] | several | 7.-.-.- | ATIshikawa_1G49840 | -
ABC Acyl Transporter D family member 2, chloroplastic | [FA0705] CoA 18:1(9Z) [Oleoyl-CoA] [outerChloroplastEnvelopeMembrane] → [FA0705] CoA 18:1(9Z) [Oleoyl-CoA] [cytosol] | several | 7.-.-.- | ATIshikawa_1G49840 | -
protein FATTY ACID EXPORT 1, chloroplastic | [FA0101] FA 16:0 [chloroplast] → [FA0101] FA 16:0 [outerChloroplastEnvelopeMembrane] | several | - | ATIshikawa_3G52340 | -
protein FATTY ACID EXPORT 1, chloroplastic | [FA0101] FA 18:0 [chloroplast] → [FA0101] FA 18:0 [outerChloroplastEnvelopeMembrane] | several | - | ATIshikawa_3G52340 | -
Protein FATTY ACID EXPORT 1, chloroplastic | [FA0101] FA 18:1(9Z) [chloroplast] → [FA0101] FA 18:1(9Z) [outerChloroplastEnvelopeMembrane] | several | - | ATIshikawa_3G52340 | -
transport, PC | [GP0101] PC(16:0/18:2(9Z,12Z)) [cytosol] ⇌ [GP0101] PC(16:0/18:2(9Z,12Z)) [outerChloroplastEnvelopeMembrane] | several | - | - | -
transport, PC | [GP0101] PC(18:1(9Z)_18:2(9Z,12Z)) [cytosol] ⇌ [GP0101] PC(18:1(9Z)_18:2(9Z,12Z)) [outerChloroplastEnvelopeMembrane] | several | - | - | -
transport, PC | [GP0101] PC(18:2(9Z,12Z)/18:2(9Z,12Z)) [cytosol] ⇌ [GP0101] PC(18:2(9Z,12Z)/18:2(9Z,12Z)) [outerChloroplastEnvelopeMembrane] | several | - | - | -
transport, PA | [GP1001] PA(16:0/18:2(9Z,12Z)), eukaryotic [outerChloroplastEnvelopeMembrane] → [GP1001] PA(16:0/18:2(9Z,12Z)), eukaryotic [chloroplastMembrane] | several | - | ATIshikawa_1G28380 and ATIshikawa_1G58300 and ATIshikawa_3G29510 and At1g27695 and At3g06960 | -
transport, PA | [GP1001] PA(18:1(9Z)_18:2(9Z,12Z)) [outerChloroplastEnvelopeMembrane] → [GP1001] PA(18:1(9Z)_18:2(9Z,12Z)) [chloroplastMembrane] | several | - | ATIshikawa_1G28380 and ATIshikawa_1G58300 and ATIshikawa_3G29510 and At1g27695 and At3g06960 | -
transport, PA | [GP1001] PA(18:2(9Z,12Z)/18:2(9Z,12Z)) [outerChloroplastEnvelopeMembrane] → [GP1001] PA(18:2(9Z,12Z)/18:2(9Z,12Z)) [chloroplastMembrane] | several | - | ATIshikawa_1G28380 and ATIshikawa_1G58300 and ATIshikawa_3G29510 and At1g27695 and At3g06960 | -
fatty acid binding proteins | [FA0705] CoA 18:2(9Z,12Z) [Linoleoyl-CoA] [chloroplastMembrane] → [FA0705] CoA 18:2(9Z,12Z) [Linoleoyl-CoA] [cytosol] | several | 7.-.-.- | ATIshikawa_1G49840 | -
fatty acid binding proteins | [FA0705] CoA 18:3(9Z,12Z,15Z) [Linolenoyl-CoA] [chloroplastMembrane] → [FA0705] CoA 18:3(9Z,12Z,15Z) [Linolenoyl-CoA] [cytosol] | several | 7.-.-.- | ATIshikawa_1G49840 | -
transport, beta-GG | 3-beta-D-Galactosyl-sn-glycerol [chloroplast] ⇌ 3-beta-D-Galactosyl-sn-glycerol [cytosol] | several | - | - | -
transport, OPDA | [FA0201] FA 18:4;O [(15Z)-12-Oxophyto-10,15-dienoate] [chloroplastMembrane] ⇌ [FA0201] FA 18:4;O [(15Z)-12-Oxophyto-10,15-dienoate] [cytosol] | several | - | - | -
transport, tRNA | tRNA(Glu) [cytosol] ⇌ tRNA(Glu) [chloroplast] | several | - | - | -
adomet / adohcy exchange | S-Adenosylmethionine [chloroplast] + Adenosylhomocysteine [cytosol] ⇌ Adenosylhomocysteine [chloroplast] + S-Adenosylmethionine [cytosol] | several | - | - | -
Ammonia transporter | Ammonia [cytosol] → Ammonia [chloroplast] | several | - | - | -
Xanthoxin transporter, precursor for ABA production | Xanthoxin [chloroplast] → Xanthoxin [cytosol] | several | - | - | -
p-ABA transporter, precursor for THF production | 4-Aminobenzoate; p-ABA [chloroplast] → 4-Aminobenzoate; p-ABA [cytosol] + THF biosynthesis ex-/import constraint [chloroplast] | several | - | - | -
Tr_THF | 5,6,7,8-Tetrahydrofolate [cytosol] + THF biosynthesis ex-/import constraint [chloroplast] ⇌ 5,6,7,8-Tetrahydrofolate [chloroplast] | several | - | - | -
trans-zeatin riboside transporter, precursor for zeatin/cytokininin production | trans-Zeatin riboside [chloroplast] → trans-Zeatin riboside [cytosol] | several | - | - | -
riboflavin transporter | Riboflavin [chloroplast] → Riboflavin [cytosol] | several | - | - | -
2-Oxoglutaramate transporter | 2-Oxoglutaramate [cytosol] → 2-Oxoglutaramate [chloroplast] | several | - | - | -
2-Oxosuccinamate transporter | 2-Oxosuccinamate [cytosol] → 2-Oxosuccinamate [chloroplast] | several | - | - | -
Transport of Deoxycytidine from rest of the cell | Deoxycytidine [cytosol] → Deoxycytidine [chloroplast] | several | - | - | -
Transport of dCMP from rest of the cell | dCMP [cytosol] → dCMP [chloroplast] | several | - | - | -
Sucrose transporter | Sucrose [cytosol] → Sucrose [chloroplast] | several | - | At5g59250 | -
3-Aminopropanal transporter | 3-Aminopropanal [cytosol] → 3-Aminopropanal [chloroplast] | several | - | - | -
Transport of Lactoylglutathione to rest of the cell | (R)-S-Lactoylglutathione [chloroplast] → (R)-S-Lactoylglutathione [cytosol] | several | - | - | -
Transport of Methylglyoxal from rest of the cell | Methylglyoxal [cytosol] → Methylglyoxal [chloroplast] | several | - | - | -
Transport of alpha,alpha-Trehalose to rest of the cell | alpha,alpha-Trehalose [chloroplast] → alpha,alpha-Trehalose [cytosol] | several | - | - | -
Transport of GDP-L-fucose to rest of the cell | GDP-L-fucose [chloroplast] → GDP-L-fucose [cytosol] | several | - | - | -
Transport of Octanoic acid to rest of the cell | Octanoic acid [chloroplast] → Octanoic acid [cytosol] | several | - | - | -
Transport of Decanoic acid to rest of the cell | Decanoic acid [chloroplast] → Decanoic acid [cytosol] | several | - | - | -
Transport of Dodecanoic acid to rest of the cell | Dodecanoic acid [chloroplast] → Dodecanoic acid [cytosol] | several | - | - | -
Transport of Tetradecanoic acid to rest of the cell | Tetradecanoic acid [chloroplast] → Tetradecanoic acid [cytosol] | several | - | - | -
Transport of 9beta-Pimara-7,15-diene to rest of the cell | 9beta-Pimara-7,15-diene [chloroplast] → 9beta-Pimara-7,15-diene [cytosol] | several | - | - | -
Transport of Sandaracopimaradiene to rest of the cell | (+)-Sandaracopimaradiene [chloroplast] → (+)-Sandaracopimaradiene [cytosol] | several | - | - | -
Transport of ent-Isokaurene to rest of the cell | ent-Isokaurene [chloroplast] → ent-Isokaurene [cytosol] | several | - | - | -
Transport of primary fluorescent chlorophyll catabolite to rest of the cell | Primary fluorescent chlorophyll catabolite [chloroplast] → Primary fluorescent chlorophyll catabolite [cytosol] | several | - | - | -
Transport of ent-kaurene to rest of the cell | ent-Kaurene [chloroplast] → ent-Kaurene [cytosol] | several | - | - | -
Transport of alpha-Tocopherol to rest of the cell | alpha-Tocopherol [chloroplast] → alpha-Tocopherol [cytosol] | several | - | - | -
Transport of Pyridoxal phosphate; vitamin B6 from rest of the cell | Pyridoxal phosphate [cytosol] → Pyridoxal phosphate [chloroplast] | several | - | - | -
Diffusion of selenate (analogously to SO4) | Selenate [cytosol] ⇌ Selenate [chloroplast] | several | - | - | -
Transport of Selenohomocysteine | Selenohomocysteine [chloroplast] → Selenohomocysteine [cytosol] | several | - | - | -
Choline transporter | Choline [cytosol] → Choline [chloroplast] | several | - | - | -
transport of tryptophan | L-Tryptophan [chloroplast] → Melatonin biosynthesis ex-/import constraint [chloroplast] + L-Tryptophan [cytosol] | several | - | - | -
transport of serotonin | Melatonin biosynthesis ex-/import constraint [chloroplast] + Serotonin [cytosol] → Serotonin [chloroplast] | several | - | - | -
transport of 5-methoxytryptamine | Melatonin biosynthesis ex-/import constraint [chloroplast] + 5-Methoxytryptamine [cytosol] → 5-Methoxytryptamine [chloroplast] | several | - | - | -
transport of N-Acetylserotonin | N-Acetylserotonin [chloroplast] → Melatonin precursor export pseudo metabolite [chloroplast] + N-Acetylserotonin [cytosol] | several | - | - | -
transport of melatonin | Melatonin [chloroplast] → Melatonin precursor export pseudo metabolite [chloroplast] + Melatonin [cytosol] | several | - | - | -
CO diffusion of the chloroplast | CO [chloroplast] → CO [cytosol] | several | - | - | -
Transport of Putrescine to rest of the cell | Putrescine [chloroplast] → Putrescine [cytosol] | several | - | - | -
Transport of Succinate to rest of the cell | Succinate [chloroplast] → Succinate [cytosol] | several | - | - | -
Transport of myo-Inositol to rest of the cell | myo-Inositol [chloroplast] → myo-Inositol [cytosol] | several | - | - | -
t TPT DAP | Orthophosphate [cytosol] + glycerone phosphate [chloroplast] + 3-Phosphoglycerate [cytosol] → Orthophosphate [chloroplast] + Dihydroxyacetone phosphate [cytosol] + 3-Phosphoglycerate [chloroplast] | several | - | - | -
TP/Pi translocator | Orthophosphate [cytosol] + 3-Phosphoglycerate [chloroplast] ⇌ Orthophosphate [chloroplast] + 3-Phosphoglycerate [cytosol] | several | - | - | -
t TPT G3P | Orthophosphate [cytosol] + Glyceraldehyde 3-phosphate [chloroplast] + 3-Phosphoglycerate [cytosol] → Orthophosphate [chloroplast] + Glyceraldehyde 3-phosphate [cytosol] + 3-Phosphoglycerate [chloroplast] | several | - | - | -

Subsystem: transport